Peptidoglycan biosynthesis in Ligilactobacillus pobuzihii
Subsystem of Lactobacillus pobuzihii strain NBRC 103219 (Tjmoutinho/Lactobacillus), a genome-scale metabolic model of Ligilactobacillus pobuzihii. It holds 7 reactions and 5 genes.
The model file names no subsystems; reactions are grouped by the subsystem or pathway that their identifiers have in BiGG, VMH, KEGG or MetaCyc, so a group may be only a fragment of its pathway.

1. UDP-N-acetylmuramoyl-L-alanyl-D-glutamate:L-lysine gamma-ligase (ADP-forming), EC 6.3.2.7
   ATP + L-Lysine + UDP-N-acetylmuramoyl-L-alanyl-D-glutamate <=> ADP + Phosphate + H+ + UDP-N-acetylmuramoyl-L-alanyl-D-glutamyl-L-lysine  (cytosol)
   Genes: 449659_._4_._peg_._37

2. Undecaprenyl-diphosphate phosphohydrolase, EC 3.6.1.27
   H2O + Bactoprenyl diphosphate => Phosphate + 2 H+ + Undecaprenylphosphate  (cytosol)
   Genes: 449659_._4_._peg_._1573

3. UDPMurAc(oyl-L-Ala-D-gamma-Glu-L-Lys-D-Ala-D-Ala):undecaprenyl-phosphate phospho-N-acetylmuramoyl-pentapeptide-transferase, EC 2.7.8.13
   Undecaprenylphosphate + UDPMurAc(oyl-L-Ala-D-gamma-Glu-L-Lys-D-Ala-D-Ala) <=> UMP + MurAc(oyl-L-Ala-D-gamma-Glu-L-Lys-D-Ala-D-Ala)-diphospho- undecaprenol  (cytosol)
   Genes: 449659_._4_._peg_._1258

4. UDP-N-acetylmuramoyl-L-alanyl-gamma-D-glutamyl-meso-2,6-diaminopimeloyl-D-alanyl-D-alanine:undecaprenyl-phosphate phospho-N-acetylmuramoyl-pentapeptide-transferase, EC 2.7.8.13
   Undecaprenylphosphate + UDP-N-acetylmuramoyl-L-alanyl-D-glutamyl-6-carboxy-L-lysyl-D-alanyl- D-alanine <=> UMP + Undecaprenyl-diphospho-N-acetylmuramoyl-L-alanyl-D-glutamyl-meso-2-6-diaminopimeloyl-D-alanyl-D-alanine  (cytosol)
   Genes: 449659_._4_._peg_._1258

5. UDP-N-acetyl-D-glucosamine:undecaprenyl-diphospho-N-acetylmuramoyl-L-alanyl-gamma-D-glutamyl-meso-2,6-diaminopimeloyl-D-alanyl-D-alanine 4-beta-N-acetylglucosaminlytransferase, EC 2.4.1.227
   UDP-N-acetylglucosamine + Undecaprenyl-diphospho-N-acetylmuramoyl-L-alanyl-D-glutamyl-meso-2-6-diaminopimeloyl-D-alanyl-D-alanine <=> UDP + Undecaprenyl-diphospho-N-acetylmuramoyl--N-acetylglucosamine-L-ala-D-glu-meso-2-6-diaminopimeloyl-D-ala-D-ala  (cytosol)
   Genes: 449659_._4_._peg_._1260

6. UDP-N-acetyl-D-glucosamine:N-acetyl-alpha-D-muramyl(oyl-L-Ala-gamma-D-Glu-L-Lys-D-Ala-D-Ala)-diphosphoundecaprenol 4-beta-N-acetylglucosaminlytransferase, EC 2.4.1.227
   UDP-N-acetylglucosamine + MurAc(oyl-L-Ala-D-gamma-Glu-L-Lys-D-Ala-D-Ala)-diphospho- undecaprenol <=> UDP + Undecaprenyl-diphospho-N-acetylmuramoyl-(N-acetylglucosamine)-L-alanyl-gamma-D-glutamyl-L-lysyl-D-alanyl-D-alanine  (cytosol)
   Genes: 449659_._4_._peg_._1260

7. Undecaprenyl-diphospho-N-acetylmuramoyl-(N-acetylglucosamine)-L-alanyl-gamma-D-glutamyl-L-lysyl-D-alanyl-D-alanine:ammonia ligase (ADP-forming), EC 6.3.5.-
   ATP + NH3 + Undecaprenyl-diphospho-N-acetylmuramoyl-(N-acetylglucosamine)-L-alanyl-gamma-D-glutamyl-L-lysyl-D-alanyl-D-alanine => ADP + Phosphate + H+ + Undecaprenyl-diphospho-N-acetylmuramoyl-(N-acetylglucosamine)-L-alanyl-D-isoglutaminyl-L-lysyl-D-alanyl-D-alanine  (cytosol)
   Genes: 449659_._4_._peg_._44

Genes: 449659_._4_._peg_._1260, 449659_._4_._peg_._1258, 449659_._4_._peg_._37, 449659_._4_._peg_._44, 449659_._4_._peg_._1573